molybdenum cofactor biosynthesis in an organism or community that the file does not name
Subsystem of Abditibacteriota (hariszaf/metabolic_toy_model), a genome-scale metabolic model of an organism or community that the file does not name. It holds 4 reactions and 4 genes.
The model file names no subsystems; reactions are grouped by the subsystem or pathway that their identifiers have in BiGG, VMH, KEGG or MetaCyc, so a group may be only a fragment of its pathway.

1. adenylyltransferase and sulfurtransferase MOCS3, EC 2.7.7.80
   PPi + Carboxyadenylated-MPT-synthases -> ATP + MPT-Synthases [c0]  (cytosol)
   Genes: ENSB:bvJwA07nbktGXJv

2. rxn45425_c0, EC 4.1.99.22
   S-Adenosyl-L-methionine + GTP + A(H2) <-> L-Methionine + H+ + 5'-Deoxyadenosine + an oxidized electron carrier + (8S)-3',8-cyclo-7,8-dihydroguanosine 5'-triphosphate  (cytosol)
   Genes: ENSB:HQaQDhfehl6yP6x

3. rxn45996_c0, EC 4.6.1.17
   H2O + (8S)-3',8-cyclo-7,8-dihydroguanosine 5'-triphosphate <-> PPi + 8-amino-2,12,12-trihydroxy-4,4a,5a,6,9,10,11,11a,12,12a-decahydro-[1,3,2]dioxaphosphinino[4',5':5,6]pyrano[3,2-g]pteridine 2-oxide  (cytosol)
   Genes: ENSB:xqy3BkeoyLpZs33

4. adenylyl-molybdopterin:molybdate molybdate transferase (AMP-forming), EC 2.10.1.1
   H+ + Molybdate + 5'-O-{[({[(5aR,8R,9aR)-2-amino-4-oxo-6-sulfanyl-7-sulfido-3,5,5a,8,9a,10-hexahydro-4H-pyrano[3,2-g]pteridin-8-yl]methoxy}phosphinato)oxy]phosphinato}adenosine -> H2O + AMP + Mo-molybdopterin  (cytosol)
   Genes: ENSB:Vj8ut5K4dR3lKMf

Genes: ENSB:bvJwA07nbktGXJv, ENSB:HQaQDhfehl6yP6x, ENSB:xqy3BkeoyLpZs33, ENSB:Vj8ut5K4dR3lKMf